# Porphyrin metabolism - Alicyclobacillus acidocaldarius subsp. acidocaldarius Tc-4-1
KEGG pathway aad00860
Organism: Alicyclobacillus acidocaldarius subsp. acidocaldarius Tc-4-1 (Prokaryotes > Bacteria > Bacilli > Alicyclobacillus)
Projected from a reference pathway through KEGG orthologs, so not all of it need apply to this organism.
Class: Metabolism > Metabolism of cofactors and vitamins

Porphyrins are a group of chemical compounds with the backbone ring structure consisting of four linked pyrrole units. Metal complexes of porphyrins, as well as those of corrinoids with the one-carbon shorter ring structure, play important biological roles. They include iron-containing heme, magnesium-containing chlorophyll, nickel-containing coenzyme F430 and cobalt-containing cobamide (such as vitamin B12 coenzyme) as shown in this map.

## Heme biosynthesis, bacteria, glutamyl-tRNA => coproporphyrin III => heme (module M00926, complete in this genome)
(1) L-Glutamyl-tRNA(Glu) => (S)-4-Amino-5-oxopentanoate. L-Glutamyl-tRNA(Glu) + NADPH + H+ <=> (S)-4-Amino-5-oxopentanoate + tRNA(Glu) + NADP+ (R04109, EC 1.2.1.70). Catalysed by glutamyl-tRNA reductase: hemA (TC41_1938).
(2) (S)-4-Amino-5-oxopentanoate => 5-Aminolevulinate. 5-Aminolevulinate <=> (S)-4-Amino-5-oxopentanoate (R02272, EC 5.4.3.8). Catalysed by glutamate-1-semialdehyde 2,1-aminomutase: hemL (TC41_2159), TC41_1932.
(3) 5-Aminolevulinate => Porphobilinogen. 2 5-Aminolevulinate <=> Porphobilinogen + 2 H2O (R00036, EC 4.2.1.24). Catalysed by porphobilinogen synthase: hemB (TC41_1934).
(4) Porphobilinogen => Hydroxymethylbilane. 4 Porphobilinogen + H2O <=> Hydroxymethylbilane + 4 Ammonia (R00084, EC 2.5.1.61). Catalysed by hydroxymethylbilane synthase: hemC (TC41_1936).
(5) Hydroxymethylbilane => Uroporphyrinogen III. Hydroxymethylbilane <=> Uroporphyrinogen III + H2O (R03165, EC 4.2.1.75). Catalysed by uroporphyrinogen-III synthase: TC41_1935; uroporphyrinogen III methyltransferase / synthase: cobA (TC41_2710).
(6) Uroporphyrinogen III => Coproporphyrinogen III. Uroporphyrinogen III <=> Coproporphyrinogen III + 4 CO2 (R03197, EC 4.1.1.37). Catalysed by uroporphyrinogen decarboxylase: hemE (TC41_2207).
(7) Coproporphyrinogen III => Coproporphyrin III. Coproporphyrinogen III + 3 Oxygen <=> Coproporphyrin III + 3 Hydrogen peroxide (R04178, EC 1.3.3.15). Catalysed by protoporphyrinogen/coproporphyrinogen III oxidase: hemY (TC41_2209).
(8) Coproporphyrin III => Fe-coproporphyrin III. Fe-coproporphyrin III + 2 H+ <=> Coproporphyrin III + Fe2+ (R11329, EC 4.99.1.9). Catalysed by protoporphyrin/coproporphyrin ferrochelatase: hemH (TC41_2208).
(9) Fe-coproporphyrin III => Heme. Fe-coproporphyrin III + 2 Hydrogen peroxide <=> Heme + 2 CO2 + 4 H2O (R11522, EC 1.3.98.5). Catalysed by hydrogen peroxide-dependent heme synthase: TC41_1664.

## Heme biosynthesis, plants and bacteria, glutamate => heme (module M00121, partly present)
(1) L-Glutamate => L-Glutamyl-tRNA(Glu). tRNA(Glu) + L-Glutamate + ATP <=> L-Glutamyl-tRNA(Glu) + Diphosphate + AMP (R05578, EC 6.1.1.17). Catalysed by glutamyl-tRNA synthetase: gluQ (TC41_0875).
(2) L-Glutamyl-tRNA(Glu) => (S)-4-Amino-5-oxopentanoate. Reaction R04109 (hemA), as in step 1 of module M00926.
(3) (S)-4-Amino-5-oxopentanoate => 5-Aminolevulinate. Reaction R02272 (hemL, TC41_1932), as in step 2 of module M00926.
(4) 5-Aminolevulinate => Porphobilinogen. Reaction R00036 (hemB), as in step 3 of module M00926.
(5) Porphobilinogen => Hydroxymethylbilane. Reaction R00084 (hemC), as in step 4 of module M00926.
(6) Hydroxymethylbilane => Uroporphyrinogen III. Reaction R03165 (TC41_1935, cobA), as in step 5 of module M00926.
(7) Uroporphyrinogen III => Coproporphyrinogen III. Reaction R03197 (hemE), as in step 6 of module M00926.
(8) Coproporphyrinogen III => Protoporphyrinogen IX. Reaction R03220 or R06895. No gene is listed for this step.
(9) Protoporphyrinogen IX => Protoporphyrin. Protoporphyrinogen IX + 3 Oxygen <=> Protoporphyrin + 3 Hydrogen peroxide (R03222, EC 1.3.3.4). Catalysed by protoporphyrinogen/coproporphyrinogen III oxidase: hemY.
(10) Protoporphyrin => Heme. Protoporphyrin + Fe2+ <=> Heme + 2 H+ (R00310, EC 4.98.1.1). Catalysed by protoporphyrin/coproporphyrin ferrochelatase: hemH.

## Siroheme biosynthesis, glutamyl-tRNA => siroheme (module M00846, partly present)
(1) L-Glutamyl-tRNA(Glu) => (S)-4-Amino-5-oxopentanoate. Reaction R04109 (hemA), as in step 1 of module M00926.
(2) (S)-4-Amino-5-oxopentanoate => 5-Aminolevulinate. Reaction R02272 (hemL, TC41_1932), as in step 2 of module M00926.
(3) 5-Aminolevulinate => Porphobilinogen. Reaction R00036 (hemB), as in step 3 of module M00926.
(4) Porphobilinogen => Hydroxymethylbilane. Reaction R00084 (hemC), as in step 4 of module M00926.
(5) Hydroxymethylbilane => Uroporphyrinogen III. Reaction R03165 (TC41_1935, cobA), as in step 5 of module M00926.
(6) Uroporphyrinogen III => Precorrin 2. 2 S-Adenosyl-L-methionine + Uroporphyrinogen III <=> 2 S-Adenosyl-L-homocysteine + Precorrin 2 (R03194, EC 2.1.1.107). Catalysed by uroporphyrinogen III methyltransferase / synthase: cobA.
(7) Precorrin 2 => Sirohydrochlorin. Precorrin 2 + NAD+ <=> Sirohydrochlorin + NADH + H+ (R03947, EC 1.3.1.76). Catalysed by precorrin-2 dehydrogenase: TC41_2713.
(8) Sirohydrochlorin => Siroheme. Reaction R02864. No gene is listed for this step.

## Further reactions
  Sirohydrochlorin => Cobalt-sirohydrochlorin. Sirohydrochlorin + Cobalt ion <=> Cobalt-sirohydrochlorin + 2 H+ (R05807, EC 4.99.1.3). Catalysed by sirohydrochlorin cobaltochelatase: sirB (TC41_2709).
  Cob(II)yrinate a,c diamide => Adenosyl cobyrinate a,c diamide. 2 ATP + 2 Cob(II)yrinate a,c diamide + [Reduced NADPH---hemoprotein reductase] <=> 2 Triphosphate + 2 Adenosyl cobyrinate a,c diamide + [Oxidized NADPH---hemoprotein reductase] (R12184, EC 2.5.1.17). Catalysed by cob(I)alamin adenosyltransferase: TC41_2053.
  Dimethylbenzimidazole => N1-(5-Phospho-alpha-D-ribosyl)-5,6-dimethylbenzimidazole. Nicotinate D-ribonucleotide + Dimethylbenzimidazole <=> Nicotinate + N1-(5-Phospho-alpha-D-ribosyl)-5,6-dimethylbenzimidazole + H+ (R04148, EC 2.4.2.21). Catalysed by nicotinate-nucleotide--dimethylbenzimidazole phosphoribosyltransferase: cobU (TC41_2055).
  Cob(I)yrinate a,c diamide => Adenosyl cobyrinate a,c diamide. Cob(I)yrinate a,c diamide + ATP <=> Adenosyl cobyrinate a,c diamide + Triphosphate (R05220, EC 2.5.1.17). Catalysed by cob(I)alamin adenosyltransferase: TC41_2053.
  Uroporphyrinogen I => Coproporphyrinogen I. Uroporphyrinogen I <=> Coproporphyrinogen I + 4 CO2 (R04972, EC 4.1.1.37). Catalysed by uroporphyrinogen decarboxylase: hemE.
  Heme => Heme O. Heme + H2O + trans,trans-Farnesyl diphosphate <=> Heme O + Diphosphate (R07411, EC 2.5.1.141). Catalysed by heme o synthase: cyoE (TC41_0928).
  Heme O => Heme A. Heme O + H2O + 2 Acceptor <=> Heme A + 2 Reduced acceptor (R07412, EC 1.17.99.9). Catalysed by heme a synthase: TC41_0630.
  Cob(I)alamin => Cobamide coenzyme. ATP + Cob(I)alamin <=> Triphosphate + Cobamide coenzyme (R01492, EC 2.5.1.17). Catalysed by cob(I)alamin adenosyltransferase: TC41_2053.
  Cobinamide => Adenosyl cobinamide. ATP + Cobinamide <=> Triphosphate + Adenosyl cobinamide (R07268, EC 2.5.1.17). Catalysed by cob(I)alamin adenosyltransferase: TC41_2053.

## Modules complete in this genome
  Heme biosynthesis, bacteria, glutamyl-tRNA => coproporphyrin III => heme (M00926)
